One subsystem of EMBL GEMs Pseudomonas aeruginosa PAO1, a genome-scale metabolic model of Pseudomonas aeruginosa PAO1: 4 reactions and 2 genes.
The model file names no subsystems; reactions are grouped by the subsystem or pathway that their identifiers have in BiGG, VMH, KEGG or MetaCyc, so a group may be only a fragment of its pathway.

1. Allantoin transport in via proton symport
   Allantoin [extracellular space] + H+ [extracellular space] <-> Allantoin [cytosol] + H+ [cytosol]
   Genes: PA0476

2. Deoxyadenosine kinase, EC 2.7.1.76
   ATP + Deoxyadenosine -> ADP + DAMP + H+  (cytosol)

3. Deoxyguanosine kinase, EC 2.7.1.113, 2.7.1.145, 2.7.1.74
   ATP + Deoxyguanosine -> ADP + DGMP + H+  (cytosol)

4. Gnnuc, EC 3.2.2.8
   Guanosine + H2O -> Guanine + D-Ribose  (cytosol)
   Genes: nuh

Genes: PA0476, nuh

Subsystem: Purine metabolism